Cardiolipin Biosynthesis CL(8:0/11:0/11:0/25:0) (SMP0667488)

Organism: Rattus norvegicus
Category: Metabolite Pathway / Metabolic
Propagated by homology from SMP0226600

Summary
Cardiolipin (CL) is an important component of the inner mitochondrial membrane where it constitutes about 20% of the total lipid composition. It is essential for the optimal function of numerous enzymes that are involved in mitochondrial energy metabolism (Wikipedia). Cardiolipin biosynthesis occurs mainly in the mitochondria, but there also exists an alternative synthesis route for CDP-diacylglycerol that takes place in the endoplasmic reticulum. This second route may supplement this pathway. All membrane-localized enzymes are coloured dark green in the image. First, dihydroxyacetone phosphate (or glycerone phosphate) from glycolysis is used by the cytosolic enzyme glycerol-3-phosphate dehydrogenase [NAD(+)] to synthesize sn-glycerol 3-phosphate. Second, the mitochondrial outer membrane enzyme glycerol-3-phosphate acyltransferase esterifies an acyl-group to the sn-1 position of sn-glycerol 3-phosphate to form 1-acyl-sn-glycerol 3-phosphate (lysophosphatidic acid or LPA). Third, the enzyme 1-acyl-sn-glycerol-3-phosphate acyltransferase converts LPA into phosphatidic acid (PA or 1,2-diacyl-sn-glycerol 3-phosphate) by esterifying an acyl-group to the sn-2 position of the glycerol backbone. PA is then transferred to the inner mitochondrial membrane to continue cardiolipin synthesis. Fourth, magnesium-dependent phosphatidate cytidylyltransferase catalyzes the conversion of PA into CDP-diacylglycerol. Fifth, CDP-diacylglycerol--glycerol-3-phosphate 3-phosphatidyltransferase synthesizes phosphatidylglycerophosphate (PGP). Sixth, phosphatidylglycerophosphatase and protein-tyrosine phosphatase dephosphorylates PGP to form phosphatidylglycerol (PG). Last, cardiolipin synthase catalyzes the synthesis of cardiolipin by transferring a phosphatidyl group from a second CDP-diacylglycerol to PG. It requires a divalent metal cation cofactor.

References
PMID 15057822, PMID 22673903, PMID 15489334, PMID 15632090